Cardiolipin Biosynthesis CL(18:2(9Z,12Z)/20:4(5Z,8Z,11Z,14Z)/22:5(4Z,7Z,10Z,13Z,16Z)/18:2(9Z,12Z)) (SMP0079664, PW080680)

Organism: Bos taurus
Category: Metabolic

Description:
Cardiolipin (CL) is an important component of the inner mitochondrial membrane where it constitutes about 20% of the total lipid composition. It is essential for the optimal function of numerous enzymes that are involved in mitochondrial energy metabolism. (Wikipedia) Cardiolipin biosynthesis occurs mainly in the mitochondria, but there also exists an alternative synthesis route for CDP-diacylglycerol that takes place in the endoplasmic reticulum. This second route may supplement this pathway. All membrane-localized enzymes are coloured dark green in the image. First, dihydroxyacetone phosphate (or glycerone phosphate) from glycolysis is used by the cytosolic enzyme glycerol-3-phosphate dehydrogenase [NAD(+)] to synthesize sn-glycerol 3-phosphate. Second, the mitochondrial outer membrane enzyme glycerol-3-phosphate acyltransferase esterifies an acyl-group to the sn-1 position of sn-glycerol 3-phosphate to form 1-acyl-sn-glycerol 3-phosphate (lysophosphatidic acid or LPA). Third, the enzyme 1-acyl-sn-glycerol-3-phosphate acyltransferase converts LPA into phosphatidic acid (PA or 1,2-diacyl-sn-glycerol 3-phosphate) by esterifying an acyl-group to the sn-2 position of the glycerol backbone. PA is then transferred to the inner mitochondrial membrane to continue cardiolipin synthesis. Fourth, magnesium-dependent phosphatidate cytidylyltransferase catalyzes the conversion of PA into CDP-diacylglycerol. Fifth, CDP-diacylglycerol--glycerol-3-phosphate 3-phosphatidyltransferase synthesizes phosphatidylglycerophosphate (PGP). Sixth, phosphatidylglycerophosphatase and protein-tyrosine phosphatase dephosphorylates PGP to form phosphatidylglycerol (PG). Last, cardiolipin synthase catalyzes the synthesis of cardiolipin by transferring a phosphatidyl group from a second CDP-diacylglycerol to PG. It requires a divalent metal cation cofactor.

Steps:
1. NADH + Dihydroxyacetone phosphate + Hydrogen Ion => NAD + Glycerol 3-phosphate; enzyme: Glycerol-3-phosphate dehydrogenase [NAD(+)], cytoplasmic (GPD1)
2. Linoleoyl-CoA + Glycerol 3-phosphate => Coenzyme A + LPA(18:2(9Z,12Z)/0:0); enzyme: Dihydroxyacetone phosphate acyltransferase (GNPAT)
3. Arachidonyl-CoA + LPA(18:2(9Z,12Z)/0:0) => Coenzyme A + PA(18:2(9Z,12Z)/20:4(5Z,8Z,11Z,14Z)); enzyme: 1-acyl-sn-glycerol-3-phosphate acyltransferase delta (AGPAT4)
4. Transport: PA(18:2(9Z,12Z)/20:4(5Z,8Z,11Z,14Z)) [Mitochondrial Outer Membrane] => PA(18:2(9Z,12Z)/20:4(5Z,8Z,11Z,14Z)) [Mitochondrial Inner Membrane]
5. Cytidine triphosphate + PA(18:2(9Z,12Z)/20:4(5Z,8Z,11Z,14Z)) => CDP-DG(18:2(9Z,12Z)/20:4(5Z,8Z,11Z,14Z)) + Pyrophosphate; enzyme: Phosphatidate cytidylyltransferase 2 (CDS2); EC 2.7.7.41
6. CDP-DG(18:2(9Z,12Z)/20:4(5Z,8Z,11Z,14Z)) + Glycerol 3-phosphate => Cytidine monophosphate + PGP(18:2(9Z,12Z)/20:4(5Z,8Z,11Z,14Z)); enzyme: CDP-diacylglycerol--glycerol-3-phosphate 3-phosphatidyltransferase, mitochondrial (PGS1); EC 2.7.8.5
7. Water + PGP(18:2(9Z,12Z)/20:4(5Z,8Z,11Z,14Z)) => PG(18:2(9Z,12Z)/20:4(5Z,8Z,11Z,14Z)) + Phosphate; enzyme: Protein tyrosine phosphatase, mitochondrial 1 (PTPMT1)
8. PG(18:2(9Z,12Z)/20:4(5Z,8Z,11Z,14Z)) + CDP-DG(22:5(4Z,7Z,10Z,13Z,16Z)/18:2(9Z,12Z)) => CL(18:2(9Z,12Z)/20:4(5Z,8Z,11Z,14Z)/22:5(4Z,7Z,10Z,13Z,16Z)/18:2(9Z,12Z)) + Cytidine monophosphate; enzyme: CRLS1 protein (CRLS1)

Linked pathways:
Glycolysis via Dihydroxyacetone phosphate

Proteins:
Glycerol-3-phosphate dehydrogenase [NAD(+)], cytoplasmic (GPD1, Q5EA88); Phosphatidate cytidylyltransferase 2 (CDS2, A0JNC1); Dihydroxyacetone phosphate acyltransferase (GNPAT, A4IF87); CDP-diacylglycerol--glycerol-3-phosphate 3-phosphatidyltransferase, mitochondrial (PGS1, Q2KJ28); CRLS1 protein (CRLS1, A5PJS7); Protein tyrosine phosphatase, mitochondrial 1 (PTPMT1, Q2NKZ7); 1-acyl-sn-glycerol-3-phosphate acyltransferase delta (AGPAT4, Q5E9R2)

Metabolites:
Arachidonyl-CoA; CDP-DG(18:2(9Z,12Z)/20:4(5Z,8Z,11Z,14Z)); CDP-DG(22:5(4Z,7Z,10Z,13Z,16Z)/18:2(9Z,12Z)); CL(18:2(9Z,12Z)/20:4(5Z,8Z,11Z,14Z)/22:5(4Z,7Z,10Z,13Z,16Z)/18:2(9Z,12Z)); Coenzyme A; Cytidine monophosphate; Cytidine triphosphate; Dihydroxyacetone phosphate; Glycerol 3-phosphate; Hydrogen Ion; LPA(18:2(9Z,12Z)/0:0); Linoleoyl-CoA; NAD; NADH; PA(18:2(9Z,12Z)/20:4(5Z,8Z,11Z,14Z)); PG(18:2(9Z,12Z)/20:4(5Z,8Z,11Z,14Z)); PGP(18:2(9Z,12Z)/20:4(5Z,8Z,11Z,14Z)); Phosphate; Pyrophosphate; Water